Pathway: Vitamin B6 metabolism - Trichoderma reesei QM6a
KEGG pathway tre00750
Organism: Trichoderma reesei QM6a (Eukaryotes > Fungi > Ascomycetes > Sordariomycetes)
The steps and any description are KEGG's general ones. This genome's genes are matched to them by orthology.
Class: Metabolism > Metabolism of cofactors and vitamins

Reactions
  2-Oxo-3-hydroxy-4-phosphobutanoate <=> O-Phospho-4-hydroxy-L-threonine. O-Phospho-4-hydroxy-L-threonine + 2-Oxoglutarate <=> 2-Oxo-3-hydroxy-4-phosphobutanoate + L-Glutamate (R05085, EC 2.6.1.52). Catalysed by phosphoserine aminotransferase: TRIREDRAFT_121345.
  Pyridoxine phosphate => Pyridoxal phosphate. Pyridoxine phosphate + Oxygen <=> Hydrogen peroxide + Pyridoxal phosphate (R00278, EC 1.4.3.5). Catalysed by pyridoxamine 5'-phosphate oxidase: TRIREDRAFT_120195, TRIREDRAFT_78576.
  D-Ribose 5-phosphate + D-Glyceraldehyde 3-phosphate + L-Glutamine => Pyridoxal phosphate. D-Ribose 5-phosphate + D-Glyceraldehyde 3-phosphate + L-Glutamine <=> Pyridoxal phosphate + L-Glutamate + 3 H2O + Orthophosphate (R10089, EC 4.3.3.6). Catalysed by pyridoxal 5'-phosphate synthase pdxS subunit: TRIREDRAFT_75271; pyridoxal 5'-phosphate synthase pdxT subunit: TRIREDRAFT_2583.
  O-Phospho-4-hydroxy-L-threonine => 4-Hydroxy-L-threonine. O-Phospho-4-hydroxy-L-threonine + H2O <=> 4-Hydroxy-L-threonine + Orthophosphate (R05086, EC 4.2.3.1). Catalysed by threonine synthase: TRIREDRAFT_67446, TRIREDRAFT_78409.
  Pyridoxine <=> Pyridoxal. Pyridoxine + NADP+ <=> Pyridoxal + NADPH + H+ (R01708, EC 1.1.1.65). Catalysed by pyridoxine 4-dehydrogenase: TRIREDRAFT_57528, TRIREDRAFT_5812.
  Pyridoxal => Pyridoxal phosphate. ATP + Pyridoxal <=> ADP + Pyridoxal phosphate (R00174, EC 2.7.1.35). Catalysed by pyridoxine kinase: TRIREDRAFT_56267.
  Pyridoxine <=> Pyridoxal. Pyridoxine + Oxygen <=> Pyridoxal + Hydrogen peroxide (R01711, EC 1.4.3.5). Catalysed by pyridoxamine 5'-phosphate oxidase: TRIREDRAFT_120195, TRIREDRAFT_78576.
  Pyridoxine => Pyridoxine phosphate. ATP + Pyridoxine <=> ADP + Pyridoxine phosphate (R01909, EC 2.7.1.35). Catalysed by pyridoxine kinase: TRIREDRAFT_56267.
  Pyridoxamine phosphate => Pyridoxal phosphate. Pyridoxamine phosphate + H2O + Oxygen <=> Pyridoxal phosphate + Ammonia + Hydrogen peroxide (R00277, EC 1.4.3.5). Catalysed by pyridoxamine 5'-phosphate oxidase: TRIREDRAFT_120195, TRIREDRAFT_78576.
  Pyridoxamine <=> Pyridoxal. Pyridoxamine + H2O + Oxygen <=> Pyridoxal + Ammonia + Hydrogen peroxide (R01710, EC 1.4.3.5). Catalysed by pyridoxamine 5'-phosphate oxidase: TRIREDRAFT_120195, TRIREDRAFT_78576.
  Pyridoxamine => Pyridoxamine phosphate. ATP + Pyridoxamine <=> ADP + Pyridoxamine phosphate (R02493, EC 2.7.1.35). Catalysed by pyridoxine kinase: TRIREDRAFT_56267.

Compounds on the reference map, across all species
Pyridoxal phosphate; L-Glutamine; D-Ribose 5-phosphate; D-Glyceraldehyde 3-phosphate; Succinate semialdehyde; Pyridoxal; Glycolaldehyde; D-Erythrose 4-phosphate; Pyridoxine; Pyridoxamine; Pyridoxine phosphate; Pyridoxamine phosphate; 4-Pyridoxate; 4-Pyridoxolactone; 2-(Acetamidomethylene)succinate; 3-Hydroxy-2-methylpyridine-5-carboxylate; 4-Phospho-D-erythronate; 2-(Hydroxymethyl)-4-oxobutanoate; 3-Hydroxy-2-methylpyridine-4,5-dicarboxylate; 2-(Hydroxymethyl)-3-(acetamidomethylene)succinate; 3-Hydroxy-4-hydroxymethyl-2-methylpyridine-5-carboxylate; 2-Methyl-3-hydroxy-5-formylpyridine-4-carboxylate; Isopyridoxal; 5-Pyridoxolactone; 2-Oxo-3-hydroxy-4-phosphobutanoate; O-Phospho-4-hydroxy-L-threonine; 4-Hydroxy-L-threonine; 2-Amino-3-oxo-4-phosphonooxybutyrate; 3-Amino-2-oxopropyl phosphate

Modules complete in this genome
  Pyridoxal phosphate biosynthesis, R5P + glyceraldehyde-3P + glutamine => pyridoxal-P (M00916)

Related pathways
  Glycolysis / Gluconeogenesis; Pentose phosphate pathway; Glyoxylate and dicarboxylate metabolism; Butanoate metabolism; Thiamine metabolism
